One subsystem of iHsaEC21 (MSBIDynamics/HMPV-Host-VBOF), a genome-scale metabolic model of an organism or community that the file does not name: 6 reactions and 6 genes.
The model file names no subsystems; reactions are grouped by the subsystem or pathway that their identifiers have in BiGG, VMH, KEGG or MetaCyc, so a group may be only a fragment of its pathway.

1. Deaminido NAD diphosphatase, EC 3.6.1.22, 3.6.1.9
   Deamino-NAD+ + H2O → Nicotinate D-ribonucleotide + AMP + 2 H+  (CCO-CYTOSOL)
   Genes: ENPP3 or ENPP1 or ENPP2

2. 5'-nucleotidase, EC 3.1.3.5, 3.1.3.-
   H2O + Nicotinate D-ribonucleotide → beta-D-ribosylnicotinate + Phosphate  (CCO-CYTOSOL)
   Genes: NT5C2

3. Nicotinate D-ribonucleotide synthase (ATP), EC 2.7.1.173
   ATP + beta-D-ribosylnicotinate → ADP + H+ + Nicotinate D-ribonucleotide  (CCO-CYTOSOL)

4. NAD nucleosidase,extracellular, EC 3.5.1.-, 3.2.2.5, 3.2.2.6
   H2O + Nicotinamide adenine dinucleotide → H+ + ADPribose + Nicotinamide  (CCO-EXTRACELLULAR)
   Genes: CD38

5. NADP nucleosidase,extracellular, EC 3.2.2.6
   Nicotinamide adenine dinucleotide phosphate + H2O → ADPribose 2'-phosphate + H+ + Nicotinamide  (CCO-EXTRACELLULAR)
   Genes: CD38

6. purine-nucleoside phosphorylase, EC 2.4.2.1
   N-Ribosylnicotinamide + Phosphate ⇌ nicotinamide + alpha-D-Ribose 1-phosphate + H+  (CCO-CYTOSOL)
   Genes: PNP

Subsystem: NAD Metabolism